# Cardiolipin Biosynthesis CL(i-13:0/17:0/i-22:0/i-22:0) (SMP0317428)

Organism: Mus musculus
Category: Metabolite Pathway / Metabolic

## Description
Cardiolipin (CL) is an important component of the inner mitochondrial membrane where it constitutes about 20% of the total lipid composition. It is essential for the optimal function of numerous enzymes that are involved in mitochondrial energy metabolism (Wikipedia). Cardiolipin biosynthesis occurs mainly in the mitochondria, but there also exists an alternative synthesis route for CDP-diacylglycerol that takes place in the endoplasmic reticulum. This second route may supplement this pathway. All membrane-localized enzymes are coloured dark green in the image. First, dihydroxyacetone phosphate (or glycerone phosphate) from glycolysis is used by the cytosolic enzyme glycerol-3-phosphate dehydrogenase [NAD(+)] to synthesize sn-glycerol 3-phosphate. Second, the mitochondrial outer membrane enzyme glycerol-3-phosphate acyltransferase esterifies an acyl-group to the sn-1 position of sn-glycerol 3-phosphate to form 1-acyl-sn-glycerol 3-phosphate (lysophosphatidic acid or LPA). Third, the enzyme 1-acyl-sn-glycerol-3-phosphate acyltransferase converts LPA into phosphatidic acid (PA or 1,2-diacyl-sn-glycerol 3-phosphate) by esterifying an acyl-group to the sn-2 position of the glycerol backbone. PA is then transferred to the inner mitochondrial membrane to continue cardiolipin synthesis. Fourth, magnesium-dependent phosphatidate cytidylyltransferase catalyzes the conversion of PA into CDP-diacylglycerol. Fifth, CDP-diacylglycerol--glycerol-3-phosphate 3-phosphatidyltransferase synthesizes phosphatidylglycerophosphate (PGP). Sixth, phosphatidylglycerophosphatase and protein-tyrosine phosphatase dephosphorylates PGP to form phosphatidylglycerol (PG). Last, cardiolipin synthase catalyzes the synthesis of cardiolipin by transferring a phosphatidyl group from a second CDP-diacylglycerol to PG. It requires a divalent metal cation cofactor.

## References
PMID 3027100, PMID 3755721, PMID 3015943, PMID 1721057, PMID 16682971, PMID 16141072